One subsystem of AUG15_reduced_model_CF_ZeLa_P8_Bio145 (LewisLabUCSD/iCHO3K), a genome-scale metabolic model of an organism or community that the file does not name: 876 reactions and 209 genes (part 1 of 6).

reaction | equation | compartment | EC | gene rule | PMID
Transport of 12-Hydroperoxyeicosa-5, 8, 10, 14-Tetraenoate, by FATP | atp c10h12n5o13p3 [cytosol] + h2o [cytosol] + 12(S)-HPETE [cytosol] => H+ [cytosol] + phosphate [cytosol] + adp c10h12n5o10p2 [cytosol] + 12(S)-HPETE [extracellular space] | several | - | Slc27a1 or Slc27a4 | -
N1-Methylnicotinamide transport | atp c10h12n5o13p3 [cytosol] + h2o [cytosol] + 1 methylnicotinamide c7h9n2o [cytosol] => H+ [cytosol] + phosphate [cytosol] + adp c10h12n5o10p2 [cytosol] + 1 methylnicotinamide c7h9n2o [extracellular space] | several | - | Abcb1 | -
2-Hydroxyphenylacetate Proton Symport, Cytosol | H+ [cytosol] + 2-hydroxyphenylacetate [cytosol] <=> H+ [extracellular space] + 2-hydroxyphenylacetate [extracellular space] | several | - | Slc16a7 or Slc16a1 or Slc16a3 or Slc16a8 or Slc16a14 | -
3,4-Dihydroxyphenylethyleneglycol transport (diffusion) | 3,4-dihydroxyphenylethyleneglycol [cytosol] <=> 3,4-dihydroxyphenylethyleneglycol [extracellular space] | several | - | - | -
3,4-Dihydroxy-L-phenylalanine transport | 3,4-dihydroxy-l-phenylalanine; L-Dopa [extracellular space] <=> 3,4-dihydroxy-l-phenylalanine; L-Dopa [cytosol] | several | - | Slc16a10 | -
exit of hydroxy-proline across the basolateral surface of enterocytes | trans 4 hydroxy l proline c5h9no3 [cytosol] + sodium [extracellular space] <=> sodium [cytosol] + trans 4 hydroxy l proline c5h9no3 [extracellular space] | several | - | Slc1a4 | -
5-Methyltetrahydrofolate transport via receptor binding and protolysis | 5-methyltetrahydrofolate [extracellular space] <=> 5-methyltetrahydrofolate [cytosol] | several | - | Folr1 | -
5-methyltetrahydrofolate transport via anion exchange | hydroxide ion ho [cytosol] + 5-methyltetrahydrofolate [extracellular space] <=> 5-methyltetrahydrofolate [cytosol] + hydroxide ion ho [extracellular space] | several | - | Slc19a1 | -
folate transport via anion exchange | hydroxide ion ho [cytosol] + folate [extracellular space] <=> hydroxide ion ho [extracellular space] + folate [cytosol] | several | - | Slc19a1 | -
Folate Transport by ABCa11 | atp c10h12n5o13p3 [cytosol] + h2o [cytosol] + folate [cytosol] => H+ [cytosol] + phosphate [cytosol] + adp c10h12n5o10p2 [cytosol] + folate [extracellular space] | several | - | Abcc1 or Abcc2 or Abcb4 or Abcc4 or Abcc5 or Abcg2 | -
Transport of 5-oxoprolinate | 2 sodium [extracellular space] + 5-oxoproline [extracellular space] <=> 5-oxoproline [cytosol] + 2 sodium [cytosol] | several | - | - | -
acetyl-coa transport | acetyl-coa [cytosol] <=> acetyl-coa [Golgi apparatus] | several | - | Slc33a1 | -
acetone transport via proton symport | H+ [extracellular space] + Acetone [extracellular space] <=> H+ [cytosol] + Acetone [cytosol] | several | - | Slc16a1 or Slc16a3 or Slc16a7 | -
adenine reversible transport, cytosol | adenine [extracellular space] <=> adenine [cytosol] | several | - | Slc29a2 or LOC100754792 | -
adenosine facilated transport in cytosol | adenosine [extracellular space] <=> adenosine [cytosol] | several | - | Slc29a2 or LOC100754792 | -
1-Alkyl 2-Acylglycerol 3-Phosphocholine Transport | atp c10h12n5o13p3 [cytosol] + h2o [cytosol] + 1-alkyl 2-lysoglycerol 3-phosphocholine [cytosol] => H+ [cytosol] + phosphate [cytosol] + adp c10h12n5o10p2 [cytosol] + 1-alkyl 2-lysoglycerol 3-phosphocholine [extracellular space] | several | - | Abcb4 or Abca1 or Atp8b1 or Atp8b2 or Atp10a | -
fatty acid transport via diffusion | arachidic acid [extracellular space] <=> arachidic acid [cytosol] | several | - | Slc27a1 or Slc27a4 or Cd36 | -
L-ascorbate transport via proton symport (1:2 ascb/na ratio) | l-ascorbate [extracellular space] + 2 sodium [extracellular space] <=> l-ascorbate [cytosol] + 2 sodium [cytosol] | several | - | Slc23a1 or Slc23a2 or LOC100762656 | -
B-alanine secretion via secretory vesicle (ATP driven) | atp c10h12n5o13p3 [cytosol] + h2o [cytosol] + 3 beta-alanine [cytosol] => H+ [cytosol] + phosphate [cytosol] + adp c10h12n5o10p2 [cytosol] + 3 beta-alanine [extracellular space] | several | - | Slc32a1 | -
BiGGEx09 | hyaluronan [extracellular space] => hyaluronan [cytosol] | several | - | - | -
bilirubin beta-diglucuronide transport MDR | atp c10h12n5o13p3 [cytosol] + h2o [cytosol] + bilirubin beta-diglucuronide [cytosol] => H+ [cytosol] + phosphate [cytosol] + adp c10h12n5o10p2 [cytosol] + bilirubin beta-diglucuronide [extracellular space] | several | - | Abcc1 or Abcc2 or Abcc3 | -
Biotin reversible transport via proton symport | H+ [extracellular space] + biotin [extracellular space] <=> H+ [cytosol] + biotin [cytosol] | several | - | Slc16a1 | -
Biotin transport via sodium symport | atp c10h12n5o13p3 [cytosol] + h2o [cytosol] + 2 sodium [extracellular space] + biotin [extracellular space] => H+ [cytosol] + phosphate [cytosol] + adp c10h12n5o10p2 [cytosol] + 2 sodium [cytosol] + biotin [cytosol] | several | - | Slc5a6 | -
cAMP transport (ATP-dependent) | atp c10h12n5o13p3 [cytosol] + h2o [cytosol] + camp c10h11n5o6p [cytosol] => H+ [cytosol] + phosphate [cytosol] + adp c10h12n5o10p2 [cytosol] + camp c10h11n5o6p [extracellular space] | several | - | Abcc4 or Abcc5 | -
Transport (ATP-Dependent) into Extracellular Space | atp c10h12n5o13p3 [cytosol] + h2o [cytosol] + 11-Dehydro-thromboxane B2 [cytosol] => H+ [cytosol] + phosphate [cytosol] + adp c10h12n5o10p2 [cytosol] + 11-Dehydro-thromboxane B2 [extracellular space] | several | - | Abcc4 or Abcc1 | -
Transport of 11-Cis-Eicosenoate, Active | atp c10h12n5o13p3 [cytosol] + h2o [cytosol] + 11-cis-eicosenoate [extracellular space] => H+ [cytosol] + phosphate [cytosol] + adp c10h12n5o10p2 [cytosol] + 11-cis-eicosenoate [cytosol] | several | - | Slc27a1 or Slc27a2 or Slc27a3 or Slc27a4 or Slc27a5 or Slc27a6 | -
HMR 0292 | 11-cis-eicosenoate [extracellular space] <=> 11-cis-eicosenoate [cytosol] | several | - | Slc27a6 or Fabp3 or Slc27a1 or Cd36 or Slc27a3 or LOC100754451 or Fabp1 or Fabp7 or Fabp5 or Slc27a4 or Fabp6 or Fabp4 or Fabp12 or Fabp9 | -
Transport by Ent1/Ent2 into Extracellular Space | 7,8-dihydrobiopterin [extracellular space] <=> 7,8-dihydrobiopterin [cytosol] | several | - | Slc29a2 or LOC100754792 | -
Transport of 5-S-Glutathionyl-Dopamine | atp c10h12n5o13p3 [cytosol] + h2o [cytosol] + 5-s-glutathionyl-dopamine [cytosol] => H+ [cytosol] + phosphate [cytosol] + adp c10h12n5o10p2 [cytosol] + 5-s-glutathionyl-dopamine [extracellular space] | several | - | Ralbp1 or Abcc1 | -
Transport of 5-S-Glutathionyl-L-Dopa | atp c10h12n5o13p3 [cytosol] + h2o [cytosol] + 5-s-glutathionyl-l-dopa [cytosol] => H+ [cytosol] + phosphate [cytosol] + adp c10h12n5o10p2 [cytosol] + 5-s-glutathionyl-l-dopa [extracellular space] | several | - | Ralbp1 or Abcc1 | -
Transport (ATP-Dependent) into Extracellular Space | atp c10h12n5o13p3 [cytosol] + h2o [cytosol] + 18r-hepe [cytosol] => H+ [cytosol] + phosphate [cytosol] + adp c10h12n5o10p2 [cytosol] + 18r-hydroxy-5z,8z,11z,14z,16e-eicosapentaenoic acid [extracellular space] | several | - | Abcc4 or Abcc1 | -
cGMP transport (ATP-dependent) | atp c10h12n5o13p3 [cytosol] + h2o [cytosol] + 3',5'-cyclic gmp [cytosol] => H+ [cytosol] + phosphate [cytosol] + adp c10h12n5o10p2 [cytosol] + 3',5'-cyclic gmp [extracellular space] | several | - | Abcc4 or Abcc5 | -
ABC bile acid transporter | atp c10h12n5o13p3 [cytosol] + h2o [cytosol] + cholate c [cytosol] => H+ [cytosol] + phosphate [cytosol] + adp c10h12n5o10p2 [cytosol] + cholate c [extracellular space] | several | - | Abcc3 or Abcb11 | -
hydrolysis of cholesterol ester by cholesterol esterase | h2o + cholesterol ester => H+ + chsterol c + rtotal c | extracellular space | 3.1.1.13 | Lipa | -
Choline uniport | H+ [cytosol] + choline c5h14no [extracellular space] <=> H+ [extracellular space] + choline c5h14no [cytosol] | several | - | Slc22a2 or Slc44a2 | -
citrate transport via sodium symport | 2 sodium [extracellular space] + citrate [extracellular space] <=> citrate [cytosol] + 2 sodium [cytosol] | several | - | Slc13a2 | -
CO2 transporter via diffusion | co2 [extracellular space] <=> co2 [cytosol] | several | - | Aqp1 | -
CO transporter via diffusion | carbon monoxide [cytosol] <=> carbon monoxide [extracellular space] | several | - | - | -
chondroitin sulfate A transport, golgi to extracellular | chondroitin sulfate a (galnac4s-glca) proteoglycan [Golgi apparatus] => chondroitin sulfate a (galnac4s-glca) proteoglycan [extracellular space] | several | - | - | -
chondroitin sulfate B transport, golgi to extracellular | chondroitin sulfate b / dermatan sulfate (idoa2s-galnac4s) proteoglycan [Golgi apparatus] => chondroitin sulfate b / dermatan sulfate (idoa2s-galnac4s) proteoglycan [extracellular space] | several | - | - | -
chondroitin sulfate C transport, golgi to extracellular | chondroitin sulfate c (galnac6s-glca) proteoglycan [Golgi apparatus] => chondroitin sulfate c (galnac6s-glca) proteoglycan [extracellular space] | several | - | - | -
chondroitin sulfate D transport, golgi to extracellular | chondroitin sulfate d (glcnac6s-glca2s) proteoglycan [Golgi apparatus] => chondroitin sulfate d (glcnac6s-glca2s) proteoglycan [extracellular space] | several | - | - | -
chondroitin sulfate E transport, golgi to extracellular | chondroitin sulfate e (galnac4,6dis-glca) proteoglycan [Golgi apparatus] => chondroitin sulfate e (galnac4,6dis-glca) proteoglycan [extracellular space] | several | - | - | -
cytidine facilated transport in cytosol | cytidine [extracellular space] <=> cytidine [cytosol] | several | - | Slc29a2 or LOC100754792 | -
cytidine transport in via sodium symport | sodium [extracellular space] + cytidine [extracellular space] => sodium [cytosol] + cytidine [cytosol] | several | - | LOC100751684 or LOC100758335 | -
deoxyadenosine transport via diffusion | deoxyadenosine [extracellular space] <=> deoxyadenosine [cytosol] | several | - | Slc29a2 | -
dehydroascorbate transport (uniport) | dehydroascorbate [extracellular space] <=> dehydroascorbate [cytosol] | several | - | LOC100770570 or Slc2a1 | -
deoxyinosine transport via diffusion | deoxyinosine [extracellular space] <=> deoxyinosine [cytosol] | several | - | Slc29a2 | -
D-lactate transport via proton symport | H+ [extracellular space] + (r)-lactate [extracellular space] <=> H+ [cytosol] + (r)-lactate [cytosol] | several | - | Slc16a7 or Slc16a8 or Slc16a1 or Slc16a3 | -
fatty acid transport via diffusion | 13z)-13-docosenoic acid [extracellular space] <=> 13z)-13-docosenoic acid [cytosol] | several | - | Slc27a1 or Slc27a2 or Slc27a3 or Slc27a4 or Slc27a5 or Slc27a6 | -
Dopamine 3-O-Glucuronide Transport | atp c10h12n5o13p3 [cytosol] + h2o [cytosol] + dopamine-3-o-glucuronide [cytosol] => H+ [cytosol] + phosphate [cytosol] + adp c10h12n5o10p2 [cytosol] + dopamine-3-o-glucuronide [extracellular space] | several | - | Abcc1 or Abcc10 | -
Dopamine 4-O-Glucuronide Transport | atp c10h12n5o13p3 [cytosol] + h2o [cytosol] + dopamine-4-o-glucuronide [cytosol] => H+ [cytosol] + phosphate [cytosol] + adp c10h12n5o10p2 [cytosol] + dopamine-4-o-glucuronide [extracellular space] | several | - | Abcc1 or Abcc10 | -
EDRxns036 | (5z,9e,14z)-(8xi,11r,12s)-11,12-epoxy-8-hydroxyicosa-5,9,14-trienoate [cytosol] <=> (5z,9e,14z)-(8xi,11r,12s)-11,12-epoxy-8-hydroxyicosa-5,9,14-trienoate [extracellular space] | several | - | Slc27a1 | -
ethanol reversible transport | ethanol [extracellular space] <=> ethanol [cytosol] | several | - | - | -
fatty acid electroneutral transport | sodium [cytosol] + hexadecanoate (n-c16:0) [cytosol] <=> sodium [extracellular space] + hexadecanoate (n-c16:0) [extracellular space] | several | - | Slc27a3 or Slc27a4 or Slc27a1 or Slc27a2 or Slc27a5 or Slc27a6 | -
fatty acid electroneutral transport | sodium [cytosol] + octadecenoate (n-c18:1) [cytosol] <=> sodium [extracellular space] + octadecenoate (n-c18:1) [extracellular space] | several | - | Slc27a3 or Slc27a4 or Slc27a1 or Slc27a2 or Slc27a5 or Slc27a6 | -
fatty acid electroneutral transport | sodium [cytosol] + octadecanoate (n-c18:0) [cytosol] <=> sodium [extracellular space] + octadecanoate (n-c18:0) [extracellular space] | several | - | Slc27a3 or Slc27a4 or Slc27a1 or Slc27a2 or Slc27a5 or Slc27a6 | -
fatty acid electroneutral transport | sodium [cytosol] + adrenic acid [cytosol] <=> sodium [extracellular space] + adrenic acid [extracellular space] | several | - | Slc27a3 or Slc27a4 or Slc27a1 or Slc27a2 or Slc27a5 or Slc27a6 | -
fatty acid electroneutral transport | sodium [cytosol] + cervonic acid, c22:6 n-3 [cytosol] <=> sodium [extracellular space] + cervonic acid, c22:6 n-3 [extracellular space] | several | - | Slc27a3 or Slc27a4 or Slc27a1 or Slc27a2 or Slc27a5 or Slc27a6 | -
fatty acid electroneutral transport | sodium [cytosol] + lignoceric acid [cytosol] <=> sodium [extracellular space] + lignoceric acid [extracellular space] | several | - | Slc27a3 or Slc27a4 or Slc27a1 or Slc27a2 or Slc27a5 or Slc27a6 | -
Lignocerate Transport by FATP | atp c10h12n5o13p3 [cytosol] + CoA [cytosol] + lignoceric acid [extracellular space] => amp c10h12n5o7p [cytosol] + diphosphate [cytosol] + Lignoceroyl coenzyme A [cytosol] | several | - | Slc27a1 or Slc27a2 | -
uptake of food iron by DMT1 transporter | H+ [extracellular space] + iron (fe2+) [extracellular space] => H+ [cytosol] + iron (fe2+) [cytosol] | several | - | Slc11a2 | -
transport of ferrous iron into blood | iron (fe3+) [cytosol] => iron (fe3+) [extracellular space] | several | - | Slc40a1 | -
FMNALKPle | h2o + fmn c17h19n4o9p => phosphate + riboflavin c17h20n4o6 | extracellular space | - | Acp1 or LOC100751774 | -
riboflavin transport (ATP dependent) | atp c10h12n5o13p3 [cytosol] + h2o [cytosol] + riboflavin c17h20n4o6 [extracellular space] => H+ [cytosol] + phosphate [cytosol] + adp c10h12n5o10p2 [cytosol] + riboflavin c17h20n4o6 [cytosol] | several | - | Slc52a3 | -
riboflavin transport inout via proton symport | H+ [extracellular space] + riboflavin c17h20n4o6 [extracellular space] => H+ [cytosol] + riboflavin c17h20n4o6 [cytosol] | several | - | Slc52a2 or Slc52a3 | -
blood group intracellular transport | (gal)4 (glc)1 (glcnac)2 (lfuc)1 (cer)1 (14) [extracellular space] <=> (gal)4 (glc)1 (glcnac)2 (lfuc)1 (cer)1 (14) [cytosol] | several | - | - | -
galactose transport (uniport) | d-galactose [extracellular space] <=> d-galactose [cytosol] | several | - | Slc2a1 or Slc2a2 or LOC100770570 or Slc2a8 or Slc2a10 | -
Transport of Galactitol | galactitol [cytosol] <=> galactitol [extracellular space] | several | - | - | -
glucose transport (uniport), cytosolic | d-glucose [extracellular space] => d-glucose [cytosol] | several | - | Slc2a1 or Slc2a2 or LOC100770570 or Slc2a4 or Slc2a6 or LOC100773299 or Slc2a8 or Slc2a9 or Slc2a10 or Slc2a12 | -
glucose transport in via proton symport, cytosolic | H+ [extracellular space] + d-glucose [extracellular space] <=> H+ [cytosol] + d-glucose [cytosol] | several | - | LOC100750542 | -
L-glycerate export | (s)-glycerate [cytosol] => (s)-glycerate [extracellular space] | several | - | - | -
gq1b hs transport | gq1b [cytosol] <=> gq1b [extracellular space] | several | - | - | -
guanosine facilated transport in cytosol | guanosine [extracellular space] <=> guanosine [cytosol] | several | - | Slc29a2 or LOC100754792 | -
guanosine transport in via sodium symport | sodium [extracellular space] + guanosine [extracellular space] <=> sodium [cytosol] + guanosine [cytosol] | several | - | Slc28a2 | -
Guanine transport | guanine [extracellular space] <=> guanine [cytosol] | several | - | Slc29a2 or LOC100754792 | -
HMR 0261 | atp c10h12n5o13p3 [cytosol] + h2o [cytosol] + vaccenic acid [cytosol] => H+ [cytosol] + phosphate [cytosol] + adp c10h12n5o10p2 [cytosol] + vaccenic acid [extracellular space] | several | - | Abca1 | -
HMR 0317 | atp c10h12n5o13p3 [cytosol] + h2o [cytosol] + behenate, docosanoate [cytosol] => H+ [cytosol] + phosphate [cytosol] + adp c10h12n5o10p2 [cytosol] + behenate, docosanoate [extracellular space] | several | - | Abca1 | -
HMR 0415 | atp c10h12n5o13p3 [cytosol] + h2o [cytosol] + adrenic acid [cytosol] => H+ [cytosol] + phosphate [cytosol] + adp c10h12n5o10p2 [cytosol] + adrenic acid [extracellular space] | several | - | Abca1 | -
HMR 0770 | d-glucosyl-n-acylsphingosine [cytosol] <=> d-glucosyl-n-acylsphingosine [extracellular space] | several | - | Gltp | -
Endocytosis of Glucosylceramide | h2o [lysosome] + ATP [lysosome] + d-glucosyl-n-acylsphingosine [extracellular space] => H+ [lysosome] + ADP [lysosome] + phosphate [lysosome] + d-glucosyl-n-acylsphingosine [lysosome] | several | - | - | -
HMR 1897 | h2o [endoplasmic reticulum] + atp c10h12n5o13p3 [endoplasmic reticulum] + bilirubin monoglucuronide [endoplasmic reticulum] => H+ [endoplasmic reticulum] + adp c10h12n5o10p2 [endoplasmic reticulum] + phosphate [endoplasmic reticulum] + bilirubin monoglucuronide [extracellular space] | several | - | Abcc2 or Abcc1 | -
Glycoside-Pentoside-Hexuronide (GPH):Cation Symporter TCDB:2.A.28.1.1 | 2 sodium [extracellular space] + bilirubin monoglucuronide [extracellular space] => 2 sodium [cytosol] + bilirubin monoglucuronide [cytosol] | several | - | - | -
ATP-binding Cassette (ABC) TCDB:3.A.1.208.2 | atp c10h12n5o13p3 [cytosol] + h2o [cytosol] + bilirubin monoglucuronide [cytosol] => H+ [cytosol] + phosphate [cytosol] + adp c10h12n5o10p2 [cytosol] + bilirubin monoglucuronide [extracellular space] | several | - | Abcc2 or Abcc1 | -
HMR 9621 | sodium [extracellular space] + Taurolithocholic acid 3-sulfate [extracellular space] => sodium [cytosol] + Taurolithocholic acid 3-sulfate [cytosol] | several | - | Slc10a6 | -
heparan sulfate transport, golgi to extracellular | heparan sulfate proteoglycan [Golgi apparatus] => heparan sulfate proteoglycan [extracellular space] | several | - | - | -
Hypoxanthine transport | hypoxanthine [extracellular space] <=> hypoxanthine [cytosol] | several | - | Slc29a2 or LOC100754792 | -
L-iduronate transport, extracellular | l-iduronate [extracellular space] <=> l-iduronate [cytosol] | several | - | - | -
Inosine transport (diffusion) | inosine [extracellular space] <=> inosine [cytosol] | several | - | Slc29a2 or LOC100754792 | -
keratan sulfate II (core2) transport, golgi to extracellular | keratan sulfate ii (core 2-linked) [Golgi apparatus] => keratan sulfate ii (core 2-linked) [extracellular space] | several | - | - | -
keratan sulfate II (core4) transport, golgi to extracellular | keratan sulfate ii (core 4-linked) [Golgi apparatus] => keratan sulfate ii (core 4-linked) [extracellular space] | several | - | - | -
keratan sulfate I transport, golgi to extracellular | keratan sulfate i [Golgi apparatus] => keratan sulfate i [extracellular space] | several | - | - | -
lactose transport from Golgi to extracellular (via vesicle) | lactose c12h22o11 [Golgi apparatus] => lactose c12h22o11 [extracellular space] | several | - | - | -
mannose transport (uniport) | d-mannose [extracellular space] <=> d-mannose [cytosol] | several | - | Slc2a1 or Slc2a2 or LOC100770570 | -
n2m2nmasn transport, Golgi to extracellular | n-acetyl-beta-d-glucosaminyl-1,2-alpha-d-mannosyl-1,3-(n-acetyl-beta-d-glucosaminyl-1,2-alpha-d-mannosyl-1,6)-(n-acetyl-beta-d-glucosaminyl-1,4)-beta-d-mannosyl-1,4-n-acetyl-beta-d-glucosaminyl-r [Golgi apparatus] => n-acetyl-beta-d-glucosaminyl-1,2-alpha-d-mannosyl-1,3-(n-acetyl-beta-d-glucosaminyl-1,2-alpha-d-mannosyl-1,6)-(n-acetyl-beta-d-glucosaminyl-1,4)-beta-d-mannosyl-1,4-n-acetyl-beta-d-glucosaminyl-r [extracellular space] | several | - | - | -
oagd3 hs transport | 9-o-acetylated gd3 [cytosol] <=> 9-o-acetylated gd3 [extracellular space] | several | - | - | -
Transport of 1-Alkyl 2-Acteylglycerol 3-Phosphocholine | atp c10h12n5o13p3 [cytosol] + h2o [cytosol] + 1-alkyl 2-acteylglycerol 3-phosphocholine [cytosol] => H+ [cytosol] + phosphate [cytosol] + adp c10h12n5o10p2 [cytosol] + 1-alkyl 2-acteylglycerol 3-phosphocholine [extracellular space] | several | - | Abcb4 or Abca1 or Atp8b1 or Atp8b2 or Atp10a | -
Phosphatidylglycerol Transport by ABCa3 | atp c10h12n5o13p3 [cytosol] + h2o [cytosol] + phosphatidylglycerol(1-) [cytosol] => H+ [cytosol] + phosphate [cytosol] + adp c10h12n5o10p2 [cytosol] + phosphatidylglycerol(1-) [extracellular space] | several | - | Abca3 | -
Transport of Phenylpyruvate via Proton Symport | H+ [extracellular space] + keto-phenylpyruvate [extracellular space] <=> H+ [cytosol] + phenylpyruvate [cytosol] | several | - | Slc16a1 or Slc16a7 or Slc16a3 | -
phosphate transport in/out via Na+ symporter | 1.5 sodium [extracellular space] + phosphate [extracellular space] <=> phosphate [cytosol] + 1.5 sodium [cytosol] | several | - | Slc20a1 or Slc20a2 | -
phosphate transport in/out via two Na+ symporter | 2 sodium [extracellular space] + phosphate [extracellular space] <=> phosphate [cytosol] + 2 sodium [cytosol] | several | - | Slc34a3 or Slc20a2 or Slc20a1 | -
pyruvate reversible transport via proton symport | H+ [extracellular space] + pyruvate [extracellular space] <=> H+ [cytosol] + pyruvate [cytosol] | several | - | Slc16a3 or Slc16a7 or Slc16a1 | -
Acetoacetate/Pyruvate extracellular transport | acetoacetate [cytosol] + pyruvate [extracellular space] <=> pyruvate [cytosol] + acetoacetate [extracellular space] | several | - | Slc16a1 | -
acetoacetate transport via proton symport | H+ [extracellular space] + acetoacetate [extracellular space] <=> H+ [cytosol] + acetoacetate [cytosol] | several | - | Slc16a1 or Slc16a7 or Slc16a8 or Slc16a3 or Slc16a14 | -
Acetoacetate/Acetate extracellular transport | acetoacetate [cytosol] + acetate [extracellular space] <=> acetate [cytosol] + acetoacetate [extracellular space] | several | - | Slc16a1 | -
acetate reversible transport via proton symport | H+ [extracellular space] + acetate [extracellular space] <=> H+ [cytosol] + acetate [cytosol] | several | - | Slc16a1 or Slc16a7 or Slc16a8 or Slc16a3 or Slc16a14 | -
2-Hydroxybutyrate/Acetate extracellular transport | 2 hydroxybutyrate c4h7o3 [cytosol] + acetate [extracellular space] <=> acetate [cytosol] + 2 hydroxybutyrate c4h7o3 [extracellular space] | several | - | Slc16a1 | -
2-hydroxybutyrate cotransport with proton | H+ [extracellular space] + 2 hydroxybutyrate c4h7o3 [extracellular space] <=> H+ [cytosol] + 2 hydroxybutyrate c4h7o3 [cytosol] | several | - | Slc16a7 or Slc16a1 or Slc16a3 or Slc16a8 | -
2-Hydroxybutyrate/Acetoacetate extracellular transport | acetoacetate [cytosol] + 2 hydroxybutyrate c4h7o3 [extracellular space] <=> 2 hydroxybutyrate c4h7o3 [cytosol] + acetoacetate [extracellular space] | several | - | Slc16a1 | -
2-Hydroxybutyrate/pyruvate extracellular transport | 2 hydroxybutyrate c4h7o3 [cytosol] + pyruvate [extracellular space] <=> pyruvate [cytosol] + 2 hydroxybutyrate c4h7o3 [extracellular space] | several | - | Slc16a1 | -
2-Hydroxybutyrate/Formate extracellular transport | 2 hydroxybutyrate c4h7o3 [cytosol] + formate [extracellular space] <=> formate [cytosol] + 2 hydroxybutyrate c4h7o3 [extracellular space] | several | - | Slc16a1 | -
2-Hydroxybutyrate/Propionate extracellular transport | 2 hydroxybutyrate c4h7o3 [cytosol] + propionate (n-c3:0) [extracellular space] <=> 2 hydroxybutyrate c4h7o3 [extracellular space] + propionate (n-c3:0) [cytosol] | several | - | Slc16a1 | -
2-Hydroxybutyrate/Lactate extracellular transport | (s)-lactate [extracellular space] + 2 hydroxybutyrate c4h7o3 [cytosol] <=> (s)-lactate [cytosol] + 2 hydroxybutyrate c4h7o3 [extracellular space] | several | - | Slc16a1 | -
2-Hydroxybutyrate/Butyrate extracellular transport | 2 hydroxybutyrate c4h7o3 [cytosol] + butyrate (n-c4:0) [extracellular space] <=> 2 hydroxybutyrate c4h7o3 [extracellular space] + butyrate (n-c4:0) [cytosol] | several | - | Slc16a1 | -
2-Hydroxybutyrate/retinoate extracellular transport | 2 hydroxybutyrate c4h7o3 [cytosol] + retinoate [extracellular space] <=> 2 hydroxybutyrate c4h7o3 [extracellular space] + retinoate [cytosol] | several | - | Slc16a1 | -
2-oxoglutarate/2-hydroxybutyrate extracellular transport | 2 hydroxybutyrate c4h7o3 [cytosol] + 2-oxoglutarate [extracellular space] <=> 2-oxoglutarate [cytosol] + 2 hydroxybutyrate c4h7o3 [extracellular space] | several | - | Slc16a1 | -
3-hydroxybutyrate/2-hydroxybutyrate extracellular transport | 2 hydroxybutyrate c4h7o3 [cytosol] + (r)-3-hydroxybutanoate [extracellular space] <=> 2 hydroxybutyrate c4h7o3 [extracellular space] + (r)-3-hydroxybutanoate [cytosol] | several | - | Slc16a1 | -
Major Facilitator(MFS) TCDB:2.A.1.13.1 | (r)-3-hydroxybutanoate [cytosol] + pyruvate [extracellular space] <=> pyruvate [cytosol] + (r)-3-hydroxybutanoate [extracellular space] | several | - | Slc16a1 | -
2-oxoglutarate/3-hydroxybutyrate extracellular transport | 2-oxoglutarate [extracellular space] + (r)-3-hydroxybutanoate [cytosol] <=> 2-oxoglutarate [cytosol] + (r)-3-hydroxybutanoate [extracellular space] | several | - | Slc16a1 | -
Major Facilitator(MFS) TCDB:2.A.1.13.1 | 2-oxoglutarate [cytosol] + pyruvate [extracellular space] <=> pyruvate [cytosol] + 2-oxoglutarate [extracellular space] | several | - | Slc16a1 | -
Oxoglutarate active transport | sodium [extracellular space] + 2-oxoglutarate [extracellular space] => 2-oxoglutarate [cytosol] + sodium [cytosol] | several | - | Slc25a19 or Slc25a21 | -
2-oxoglutarate/Acetate extracellular transport | acetate [cytosol] + 2-oxoglutarate [extracellular space] <=> 2-oxoglutarate [cytosol] + acetate [extracellular space] | several | - | Slc16a1 | -
Major Facilitator(MFS) TCDB:2.A.1.13.1 | acetate [cytosol] + pyruvate [extracellular space] <=> pyruvate [cytosol] + acetate [extracellular space] | several | - | Slc16a1 | -
Acetate/formate extracellular transport | formate [cytosol] + acetate [extracellular space] <=> acetate [cytosol] + formate [extracellular space] | several | - | Slc16a1 | -
Acetate/Propionate extracellular transport | acetate [extracellular space] + propionate (n-c3:0) [cytosol] <=> acetate [cytosol] + propionate (n-c3:0) [extracellular space] | several | - | Slc16a1 | -
Acetate/Lactate extracellular transport | (s)-lactate [cytosol] + acetate [extracellular space] <=> acetate [cytosol] + (s)-lactate [extracellular space] | several | - | Slc16a1 | -
Acetate/Butyrate extracellular transport | acetate [extracellular space] + butyrate (n-c4:0) [cytosol] <=> acetate [cytosol] + butyrate (n-c4:0) [extracellular space] | several | - | Slc16a1 | -
Acetate/retinoate extracellular transport | acetate [extracellular space] + retinoate [cytosol] <=> acetate [cytosol] + retinoate [extracellular space] | several | - | Slc16a1 | -
Acetate/3-hydroxybutyrate extracellular transport | acetate [extracellular space] + (r)-3-hydroxybutanoate [cytosol] <=> acetate [cytosol] + (r)-3-hydroxybutanoate [extracellular space] | several | - | Slc16a1 | -
Formate/3-hydroxybutyrate extracellular transport | (r)-3-hydroxybutanoate [cytosol] + formate [extracellular space] <=> formate [cytosol] + (r)-3-hydroxybutanoate [extracellular space] | several | - | Slc16a1 | -
Major Facilitator(MFS) TCDB:2.A.1.13.1 | (r)-3-hydroxybutanoate [cytosol] + propionate (n-c3:0) [extracellular space] <=> (r)-3-hydroxybutanoate [extracellular space] + propionate (n-c3:0) [cytosol] | several | - | Slc16a1 | -
3-hydroxybutyrate/Acetoacetate extracellular transport | acetoacetate [extracellular space] + (r)-3-hydroxybutanoate [cytosol] <=> acetoacetate [cytosol] + (r)-3-hydroxybutanoate [extracellular space] | several | - | Slc16a1 | -
Acetoacetate/formate extracellular transport | acetoacetate [cytosol] + formate [extracellular space] <=> formate [cytosol] + acetoacetate [extracellular space] | several | - | Slc16a1 | -
Acetoacetate/Pyruvate extracellular transport | acetoacetate [cytosol] + propionate (n-c3:0) [extracellular space] <=> acetoacetate [extracellular space] + propionate (n-c3:0) [cytosol] | several | - | Slc16a1 | -
Acetoacetate/lactate extracellular transport | acetoacetate [cytosol] + (s)-lactate [extracellular space] <=> (s)-lactate [cytosol] + acetoacetate [extracellular space] | several | - | Slc16a1 | -
Acetoacetate/retinoate extracellular transport | acetoacetate [cytosol] + retinoate [extracellular space] <=> acetoacetate [extracellular space] + retinoate [cytosol] | several | - | Slc16a1 | -
2-oxoglutarate/Acetoacetate extracellular transport | acetoacetate [cytosol] + 2-oxoglutarate [extracellular space] <=> 2-oxoglutarate [cytosol] + acetoacetate [extracellular space] | several | - | Slc16a1 | -
Butyrate/Acetoacetate extracellular transport | acetoacetate [extracellular space] + butyrate (n-c4:0) [cytosol] <=> acetoacetate [cytosol] + butyrate (n-c4:0) [extracellular space] | several | - | Slc16a1 | -
Butyrate transport via proton symport, reversible | H+ [extracellular space] + butyrate (n-c4:0) [extracellular space] <=> H+ [cytosol] + butyrate (n-c4:0) [cytosol] | several | - | Slc16a1 | -
HMR_0155 | butyrate (n-c4:0) [extracellular space] <=> butyrate (n-c4:0) [cytosol] | several | - | Slc27a6 or Fabp3 or Slc27a1 or Cd36 or Slc27a3 or LOC100754451 or Fabp1 or Fabp7 or Fabp5 or Slc27a4 or Fabp6 or Fabp4 or Fabp12 or Fabp9 | -
Major Facilitator(MFS) TCDB:2.A.1.13.1 | butyrate (n-c4:0) [cytosol] + pyruvate [extracellular space] <=> pyruvate [cytosol] + butyrate (n-c4:0) [extracellular space] | several | - | Slc16a1 | -
2-oxoglutarate/Butyrate extracellular transport | 2-oxoglutarate [extracellular space] + butyrate (n-c4:0) [cytosol] <=> 2-oxoglutarate [cytosol] + butyrate (n-c4:0) [extracellular space] | several | - | Slc16a1 | -
2-oxoglutarate/Formate extracellular transport | formate [cytosol] + 2-oxoglutarate [extracellular space] <=> 2-oxoglutarate [cytosol] + formate [extracellular space] | several | - | Slc16a1 | -
2-oxoglutarate/Propionate extracellular transport | 2-oxoglutarate [extracellular space] + propionate (n-c3:0) [cytosol] <=> 2-oxoglutarate [cytosol] + propionate (n-c3:0) [extracellular space] | several | - | Slc16a1 | -
2-oxoglutarate/Lactate extracellular transport | (s)-lactate [cytosol] + 2-oxoglutarate [extracellular space] <=> 2-oxoglutarate [cytosol] + (s)-lactate [extracellular space] | several | - | Slc16a1 | -
2-oxoglutarate/retinoate extracellular transport | 2-oxoglutarate [extracellular space] + retinoate [cytosol] <=> 2-oxoglutarate [cytosol] + retinoate [extracellular space] | several | - | Slc16a1 | -
Major Facilitator(MFS) TCDB:2.A.1.13.1 | retinoate [cytosol] + pyruvate [extracellular space] <=> pyruvate [cytosol] + retinoate [extracellular space] | several | - | Slc16a1 | -
Major Facilitator (Mfs) Tcdb:2.A.1.13.1 | formate [cytosol] + pyruvate [extracellular space] <=> pyruvate [cytosol] + formate [extracellular space] | several | - | Slc16a1 | -
Formate/Propionate extracellular transport | formate [extracellular space] + propionate (n-c3:0) [cytosol] <=> formate [cytosol] + propionate (n-c3:0) [extracellular space] | several | - | Slc16a1 | -
Formate/Lactate extracellular transport | (s)-lactate [cytosol] + formate [extracellular space] <=> formate [cytosol] + (s)-lactate [extracellular space] | several | - | Slc16a1 | -
Formate/Butyrate extracellular transport | butyrate (n-c4:0) [cytosol] + formate [extracellular space] <=> formate [cytosol] + butyrate (n-c4:0) [extracellular space] | several | - | Slc16a1 | -
Major Facilitator(MFS) TCDB:2.A.1.13.1 | butyrate (n-c4:0) [cytosol] + propionate (n-c3:0) [extracellular space] <=> butyrate (n-c4:0) [extracellular space] + propionate (n-c3:0) [cytosol] | several | - | Slc16a1 | -
Butyrate/Acetoacetate extracellular transport | (s)-lactate [extracellular space] + butyrate (n-c4:0) [cytosol] <=> (s)-lactate [cytosol] + butyrate (n-c4:0) [extracellular space] | several | - | Slc16a1 | -
Butyrate/retinoate extracellular transport | butyrate (n-c4:0) [extracellular space] + retinoate [cytosol] <=> butyrate (n-c4:0) [cytosol] + retinoate [extracellular space] | several | - | Slc16a1 | -
Butyrate/3-hydroxybutyrate extracellular transport | (r)-3-hydroxybutanoate [cytosol] + butyrate (n-c4:0) [extracellular space] <=> (r)-3-hydroxybutanoate [extracellular space] + butyrate (n-c4:0) [cytosol] | several | - | Slc16a1 | -
3-hydroxybutyrate/lactate extracellular transport | (s)-lactate [extracellular space] + (r)-3-hydroxybutanoate [cytosol] <=> (s)-lactate [cytosol] + (r)-3-hydroxybutanoate [extracellular space] | several | - | Slc16a1 | -
3-hydroxybutyrate/retinoate extracellular transport | (r)-3-hydroxybutanoate [cytosol] + retinoate [extracellular space] <=> (r)-3-hydroxybutanoate [extracellular space] + retinoate [cytosol] | several | - | Slc16a1 | -
Formate/retinoate extracellular transport | formate [extracellular space] + retinoate [cytosol] <=> formate [cytosol] + retinoate [extracellular space] | several | - | Slc16a1 | -
Major Facilitator(MFS) TCDB:2.A.1.13.1 | retinoate [cytosol] + propionate (n-c3:0) [extracellular space] <=> propionate (n-c3:0) [cytosol] + retinoate [extracellular space] | several | - | Slc16a1 | -
Major Facilitator(MFS) TCDB:2.A.1.13.1 | propionate (n-c3:0) [cytosol] + pyruvate [extracellular space] <=> pyruvate [cytosol] + propionate (n-c3:0) [extracellular space] | several | - | Slc16a1 | -
Major Facilitator(MFS) TCDB:2.A.1.13.1 | (s)-lactate [cytosol] + propionate (n-c3:0) [extracellular space] <=> (s)-lactate [extracellular space] + propionate (n-c3:0) [cytosol] | several | - | Slc16a1 | -
L-lactate reversible transport via proton symport | H+ [extracellular space] + (s)-lactate [extracellular space] <=> H+ [cytosol] + (s)-lactate [cytosol] | several | - | Slc16a7 or Slc16a8 or Slc16a1 or Slc16a3 or Bsg | -

Subsystem: TRANSPORT, EXTRACELLULAR